One subsystem of genome-scale metabolic model for Pseudomonas aeruginosa PAO1 (medeirosfilho1/Integration-paeruginosa), a genome-scale metabolic model of Pseudomonas aeruginosa PAO1: 87 reactions and 54 genes (part 8 of 17).

- 6 H2O + 6 NAD + 6 CoA + 6 FAD + fa6coa → 6 NADH + 6 Acetyl-CoA + 6 H+ + Isobutyryl-CoA + 6 FADH2 in the cytosol. 14-Methylpentadecanoyl-CoA degradation via beta oxidation, encoded by (PA0879 and PA1737 and PA2940) or (PA0879 and PA1737 and foaB [PA3013]) or (PA0879 and PA1737 and PA3454) or (PA0879 and PA2940 and faoA [PA3014]) or (PA0879 and foaB [PA3013] and faoA [PA3014]) or (PA0879 and faoA [PA3014] and PA3454) or (PA1187 and PA1737 and PA2940) or (PA1187 and PA1737 and foaB [PA3013]) or (PA1187 and PA1737 and PA3454) or (PA1187 and PA2940 and faoA [PA3014]) or (PA1187 and foaB [PA3013] and faoA [PA3014]) or (PA1187 and faoA [PA3014] and PA3454) or (PA1535 and PA1737 and PA2940) or (PA1535 and PA1737 and foaB [PA3013]) or (PA1535 and PA1737 and PA3454) or (PA1535 and PA2940 and faoA [PA3014]) or (PA1535 and foaB [PA3013] and faoA [PA3014]) or (PA1535 and faoA [PA3014] and PA3454) or (PA1737 and PA2550 and PA2940) or (PA1737 and PA2550 and foaB [PA3013]) or (PA1737 and PA2550 and PA3454) or (PA1737 and PA2815 and PA2940) or (PA1737 and PA2815 and foaB [PA3013]) or (PA1737 and PA2815 and PA3454) or (PA1737 and PA2940 and PA4435) or (PA1737 and PA2940 and PA4994) or (PA1737 and foaB [PA3013] and PA4435) or (PA1737 and foaB [PA3013] and PA4994) or (PA1737 and PA3454 and PA4435) or (PA1737 and PA3454 and PA4994) or (PA2550 and PA2940 and faoA [PA3014]) or (PA2550 and foaB [PA3013] and faoA [PA3014]) or (PA2550 and faoA [PA3014] and PA3454) or (PA2815 and PA2940 and faoA [PA3014]) or (PA2815 and foaB [PA3013] and faoA [PA3014]) or (PA2815 and faoA [PA3014] and PA3454) or (PA2940 and faoA [PA3014] and PA4435) or (PA2940 and faoA [PA3014] and PA4994) or (foaB [PA3013] and faoA [PA3014] and PA4435) or (foaB [PA3013] and faoA [PA3014] and PA4994) or (faoA [PA3014] and PA3454 and PA4435) or (faoA [PA3014] and PA3454 and PA4994) or PA0744 and (PA0879 and PA1737 and PA2940) or PA0744 and (PA0879 and PA1737 and foaB [PA3013]) or PA0744 and (PA0879 and PA1737 and PA3454) or PA0744 and (PA0879 and PA2940 and faoA [PA3014]) or (PA0744 and PA0879 and PA2940 and PA5188) or PA0744 and (PA0879 and foaB [PA3013] and faoA [PA3014]) or (PA0744 and PA0879 and foaB [PA3013] and PA5188) or PA0744 and (PA0879 and faoA [PA3014] and PA3454) or (PA0744 and PA0879 and PA3454 and PA5188) or PA0744 and (PA1187 and PA1737 and PA2940) or PA0744 and (PA1187 and PA1737 and foaB [PA3013]) or PA0744 and (PA1187 and PA1737 and PA3454) or PA0744 and (PA1187 and PA2940 and faoA [PA3014]) or (PA0744 and PA1187 and PA2940 and PA5188) or PA0744 and (PA1187 and foaB [PA3013] and faoA [PA3014]) or (PA0744 and PA1187 and foaB [PA3013] and PA5188) or PA0744 and (PA1187 and faoA [PA3014] and PA3454) or (PA0744 and PA1187 and PA3454 and PA5188) or PA0744 and (PA1535 and PA1737 and PA2940) or PA0744 and (PA1535 and PA1737 and foaB [PA3013]) or PA0744 and (PA1535 and PA1737 and PA3454) or PA0744 and (PA1535 and PA2940 and faoA [PA3014]) or (PA0744 and PA1535 and PA2940 and PA5188) or PA0744 and (PA1535 and foaB [PA3013] and faoA [PA3014]) or (PA0744 and PA1535 and foaB [PA3013] and PA5188) or PA0744 and (PA1535 and faoA [PA3014] and PA3454) or (PA0744 and PA1535 and PA3454 and PA5188) or PA0744 and (PA1737 and PA2550 and PA2940) or PA0744 and (PA1737 and PA2550 and foaB [PA3013]) or PA0744 and (PA1737 and PA2550 and PA3454) or PA0744 and (PA1737 and PA2815 and PA2940) or PA0744 and (PA1737 and PA2815 and foaB [PA3013]) or PA0744 and (PA1737 and PA2815 and PA3454) or PA0744 and (PA1737 and PA2940 and PA4435) or PA0744 and (PA1737 and PA2940 and PA4994) or PA0744 and (PA1737 and foaB [PA3013] and PA4435) or PA0744 and (PA1737 and foaB [PA3013] and PA4994) or PA0744 and (PA1737 and PA3454 and PA4435) or PA0744 and (PA1737 and PA3454 and PA4994) or PA0744 and (PA2550 and PA2940 and faoA [PA3014]) or (PA0744 and PA2550 and PA2940 and PA5188) or PA0744 and (PA2550 and foaB [PA3013] and faoA [PA3014]) or (PA0744 and PA2550 and foaB [PA3013] and PA5188) or PA0744 and (PA2550 and faoA [PA3014] and PA3454) or (PA0744 and PA2550 and PA3454 and PA5188) or PA0744 and (PA2815 and PA2940 and faoA [PA3014]) or (PA0744 and PA2815 and PA2940 and PA5188) or PA0744 and (PA2815 and foaB [PA3013] and faoA [PA3014]) or (PA0744 and PA2815 and foaB [PA3013] and PA5188) or PA0744 and (PA2815 and faoA [PA3014] and PA3454) or (PA0744 and PA2815 and PA3454 and PA5188) or PA0744 and (PA2940 and faoA [PA3014] and PA4435) or PA0744 and (PA2940 and faoA [PA3014] and PA4994) or (PA0744 and PA2940 and PA4435 and PA5188) or (PA0744 and PA2940 and PA4994 and PA5188) or PA0744 and (foaB [PA3013] and faoA [PA3014] and PA4435) or PA0744 and (foaB [PA3013] and faoA [PA3014] and PA4994) or (PA0744 and foaB [PA3013] and PA4435 and PA5188) or (PA0744 and foaB [PA3013] and PA4994 and PA5188) or PA0744 and (faoA [PA3014] and PA3454 and PA4435) or PA0744 and (faoA [PA3014] and PA3454 and PA4994) or (PA0744 and PA3454 and PA4435 and PA5188) or (PA0744 and PA3454 and PA4994 and PA5188) or PA0745 and (PA0879 and PA1737 and PA2940) or PA0745 and (PA0879 and PA1737 and foaB [PA3013]) or PA0745 and (PA0879 and PA1737 and PA3454) or PA0745 and (PA0879 and PA2940 and faoA [PA3014]) or (PA0745 and PA0879 and PA2940 and PA5188) or PA0745 and (PA0879 and foaB [PA3013] and faoA [PA3014]) or (PA0745 and PA0879 and foaB [PA3013] and PA5188) or PA0745 and (PA0879 and faoA [PA3014] and PA3454) or (PA0745 and PA0879 and PA3454 and PA5188) or PA0745 and (PA1187 and PA1737 and PA2940) or PA0745 and (PA1187 and PA1737 and foaB [PA3013]) or PA0745 and (PA1187 and PA1737 and PA3454) or PA0745 and (PA1187 and PA2940 and faoA [PA3014]) or (PA0745 and PA1187 and PA2940 and PA5188) or PA0745 and (PA1187 and foaB [PA3013] and faoA [PA3014]) or (PA0745 and PA1187 and foaB [PA3013] and PA5188) or PA0745 and (PA1187 and faoA [PA3014] and PA3454) or (PA0745 and PA1187 and PA3454 and PA5188) or PA0745 and (PA1535 and PA1737 and PA2940) or PA0745 and (PA1535 and PA1737 and foaB [PA3013]) or PA0745 and (PA1535 and PA1737 and PA3454) or PA0745 and (PA1535 and PA2940 and faoA [PA3014]) or (PA0745 and PA1535 and PA2940 and PA5188) or PA0745 and (PA1535 and foaB [PA3013] and faoA [PA3014]) or (PA0745 and PA1535 and foaB [PA3013] and PA5188) or PA0745 and (PA1535 and faoA [PA3014] and PA3454) or (PA0745 and PA1535 and PA3454 and PA5188) or PA0745 and (PA1737 and PA2550 and PA2940) or PA0745 and (PA1737 and PA2550 and foaB [PA3013]) or PA0745 and (PA1737 and PA2550 and PA3454) or PA0745 and (PA1737 and PA2815 and PA2940) or PA0745 and (PA1737 and PA2815 and foaB [PA3013]) or PA0745 and (PA1737 and PA2815 and PA3454) or PA0745 and (PA1737 and PA2940 and PA4435) or PA0745 and (PA1737 and PA2940 and PA4994) or PA0745 and (PA1737 and foaB [PA3013] and PA4435) or PA0745 and (PA1737 and foaB [PA3013] and PA4994) or PA0745 and (PA1737 and PA3454 and PA4435) or PA0745 and (PA1737 and PA3454 and PA4994) or PA0745 and (PA2550 and PA2940 and faoA [PA3014]) or (PA0745 and PA2550 and PA2940 and PA5188) or PA0745 and (PA2550 and foaB [PA3013] and faoA [PA3014]) or (PA0745 and PA2550 and foaB [PA3013] and PA5188) or PA0745 and (PA2550 and faoA [PA3014] and PA3454) or (PA0745 and PA2550 and PA3454 and PA5188) or PA0745 and (PA2815 and PA2940 and faoA [PA3014]) or (PA0745 and PA2815 and PA2940 and PA5188) or PA0745 and (PA2815 and foaB [PA3013] and faoA [PA3014]) or (PA0745 and PA2815 and foaB [PA3013] and PA5188) or PA0745 and (PA2815 and faoA [PA3014] and PA3454) or (PA0745 and PA2815 and PA3454 and PA5188) or PA0745 and (PA2940 and faoA [PA3014] and PA4435) or PA0745 and (PA2940 and faoA [PA3014] and PA4994) or (PA0745 and PA2940 and PA4435 and PA5188) or (PA0745 and PA2940 and PA4994 and PA5188) or PA0745 and (foaB [PA3013] and faoA [PA3014] and PA4435) or PA0745 and (foaB [PA3013] and faoA [PA3014] and PA4994) or (PA0745 and foaB [PA3013] and PA4435 and PA5188) or (PA0745 and foaB [PA3013] and PA4994 and PA5188) or PA0745 and (faoA [PA3014] and PA3454 and PA4435) or PA0745 and (faoA [PA3014] and PA3454 and PA4994) or (PA0745 and PA3454 and PA4435 and PA5188) or (PA0745 and PA3454 and PA4994 and PA5188) or (PA0879 and PA1021 and PA1737 and PA2940) or (PA0879 and PA1021 and PA1737 and foaB [PA3013]) or (PA0879 and PA1021 and PA1737 and PA3454) or (PA0879 and PA1021 and PA2940 and faoA [PA3014]) or (PA0879 and PA1021 and PA2940 and PA5188) or (PA0879 and PA1021 and foaB [PA3013] and faoA [PA3014]) or (PA0879 and PA1021 and foaB [PA3013] and PA5188) or (PA0879 and PA1021 and faoA [PA3014] and PA3454) or (PA0879 and PA1021 and PA3454 and PA5188) or (PA0879 and PA1240 and PA1737 and PA2940) or (PA0879 and PA1240 and PA1737 and foaB [PA3013]) or (PA0879 and PA1240 and PA1737 and PA3454) or (PA0879 and PA1240 and PA2940 and faoA [PA3014]) or (PA0879 and PA1240 and PA2940 and PA5188) or (PA0879 and PA1240 and foaB [PA3013] and faoA [PA3014]) or (PA0879 and PA1240 and foaB [PA3013] and PA5188) or (PA0879 and PA1240 and faoA [PA3014] and PA3454) or (PA0879 and PA1240 and PA3454 and PA5188) or (PA0879 and PA1629 and PA1737 and PA2940) or (PA0879 and PA1629 and PA1737 and foaB [PA3013]) or (PA0879 and PA1629 and PA1737 and PA3454) or (PA0879 and PA1629 and PA2940 and faoA [PA3014]) or (PA0879 and PA1629 and PA2940 and PA5188) or (PA0879 and PA1629 and foaB [PA3013] and faoA [PA3014]) or (PA0879 and PA1629 and foaB [PA3013] and PA5188) or (PA0879 and PA1629 and faoA [PA3014] and PA3454) or (PA0879 and PA1629 and PA3454 and PA5188) or (PA0879 and PA1737 and PA1748 and PA2940) or (PA0879 and PA1737 and PA1748 and foaB [PA3013]) or (PA0879 and PA1737 and PA1748 and PA3454) or (PA0879 and PA1737 and PA1821 and PA2940) or (PA0879 and PA1737 and PA1821 and foaB [PA3013]) or (PA0879 and PA1737 and PA1821 and PA3454) or (PA0879 and PA1737 and PA2767 and PA2940) or (PA0879 and PA1737 and PA2767 and foaB [PA3013]) or (PA0879 and PA1737 and PA2767 and PA3454) or (PA0879 and PA1737 and PA2841 and PA2940) or (PA0879 and PA1737 and PA2841 and foaB [PA3013]) or (PA0879 and PA1737 and PA2841 and PA3454) or (PA0879 and PA1737 and PA2940) and faoA [PA3014] or (PA0879 and PA1737 and PA2940) and PA3426 or (PA0879 and PA1737 and PA2940) and PA4330 or (PA0879 and PA1737 and PA2940) and PA5188 or (PA0879 and PA1737 and foaB [PA3013]) and faoA [PA3014] or (PA0879 and PA1737 and foaB [PA3013]) and PA3426 or (PA0879 and PA1737 and foaB [PA3013]) and PA4330 or (PA0879 and PA1737 and foaB [PA3013]) and PA5188 or (PA0879 and PA1737 and faoA [PA3014] and PA3454) or (PA0879 and PA1737 and PA3426 and PA3454) or (PA0879 and PA1737 and PA3454) and PA4330 or (PA0879 and PA1737 and PA3454) and PA5188 or (PA0879 and PA1748 and PA2940 and faoA [PA3014]) or (PA0879 and PA1748 and PA2940 and PA5188) or (PA0879 and PA1748 and foaB [PA3013] and faoA [PA3014]) or (PA0879 and PA1748 and foaB [PA3013] and PA5188) or (PA0879 and PA1748 and faoA [PA3014] and PA3454) or (PA0879 and PA1748 and PA3454 and PA5188) or (PA0879 and PA1821 and PA2940 and faoA [PA3014]) or (PA0879 and PA1821 and PA2940 and PA5188) or (PA0879 and PA1821 and foaB [PA3013] and faoA [PA3014]) or (PA0879 and PA1821 and foaB [PA3013] and PA5188) or (PA0879 and PA1821 and faoA [PA3014] and PA3454) or (PA0879 and PA1821 and PA3454 and PA5188) or (PA0879 and PA2767 and PA2940 and faoA [PA3014]) or (PA0879 and PA2767 and PA2940 and PA5188) or (PA0879 and PA2767 and foaB [PA3013] and faoA [PA3014]) or (PA0879 and PA2767 and foaB [PA3013] and PA5188) or (PA0879 and PA2767 and faoA [PA3014] and PA3454) or (PA0879 and PA2767 and PA3454 and PA5188) or (PA0879 and PA2841 and PA2940 and faoA [PA3014]) or (PA0879 and PA2841 and PA2940 and PA5188) or (PA0879 and PA2841 and foaB [PA3013] and faoA [PA3014]) or (PA0879 and PA2841 and foaB [PA3013] and PA5188) or (PA0879 and PA2841 and faoA [PA3014] and PA3454) or (PA0879 and PA2841 and PA3454 and PA5188) or (PA0879 and PA2940 and faoA [PA3014]) and PA3426 or (PA0879 and PA2940 and faoA [PA3014]) and PA4330 or (PA0879 and PA2940 and faoA [PA3014]) and PA5188 or (PA0879 and PA2940 and PA3426 and PA5188) or (PA0879 and PA2940 and PA4330 and PA5188) or (PA0879 and foaB [PA3013] and faoA [PA3014]) and PA3426 or (PA0879 and foaB [PA3013] and faoA [PA3014]) and PA4330 or (PA0879 and foaB [PA3013] and faoA [PA3014]) and PA5188 or (PA0879 and foaB [PA3013] and PA3426 and PA5188) or (PA0879 and foaB [PA3013] and PA4330 and PA5188) or (PA0879 and faoA [PA3014] and PA3426 and PA3454) or (PA0879 and faoA [PA3014] and PA3454) and PA4330 or (PA0879 and faoA [PA3014] and PA3454) and PA5188 or (PA0879 and PA3426 and PA3454 and PA5188) or (PA0879 and PA3454 and PA4330 and PA5188) or PA1021 and (PA1187 and PA1737 and PA2940) or PA1021 and (PA1187 and PA1737 and foaB [PA3013]) or PA1021 and (PA1187 and PA1737 and PA3454) or PA1021 and (PA1187 and PA2940 and faoA [PA3014]) or (PA1021 and PA1187 and PA2940 and PA5188) or PA1021 and (PA1187 and foaB [PA3013] and faoA [PA3014]) or (PA1021 and PA1187 and foaB [PA3013] and PA5188) or PA1021 and (PA1187 and faoA [PA3014] and PA3454) or (PA1021 and PA1187 and PA3454 and PA5188) or PA1021 and (PA1535 and PA1737 and PA2940) or PA1021 and (PA1535 and PA1737 and foaB [PA3013]) or PA1021 and (PA1535 and PA1737 and PA3454) or PA1021 and (PA1535 and PA2940 and faoA [PA3014]) or (PA1021 and PA1535 and PA2940 and PA5188) or PA1021 and (PA1535 and foaB [PA3013] and faoA [PA3014]) or (PA1021 and PA1535 and foaB [PA3013] and PA5188) or PA1021 and (PA1535 and faoA [PA3014] and PA3454) or (PA1021 and PA1535 and PA3454 and PA5188) or PA1021 and (PA1737 and PA2550 and PA2940) or PA1021 and (PA1737 and PA2550 and foaB [PA3013]) or PA1021 and (PA1737 and PA2550 and PA3454) or PA1021 and (PA1737 and PA2815 and PA2940) or PA1021 and (PA1737 and PA2815 and foaB [PA3013]) or PA1021 and (PA1737 and PA2815 and PA3454) or PA1021 and (PA1737 and PA2940 and PA4435) or PA1021 and (PA1737 and PA2940 and PA4994) or PA1021 and (PA1737 and foaB [PA3013] and PA4435) or PA1021 and (PA1737 and foaB [PA3013] and PA4994) or PA1021 and (PA1737 and PA3454 and PA4435) or PA1021 and (PA1737 and PA3454 and PA4994) or PA1021 and (PA2550 and PA2940 and faoA [PA3014]) or (PA1021 and PA2550 and PA2940 and PA5188) or PA1021 and (PA2550 and foaB [PA3013] and faoA [PA3014]) or (PA1021 and PA2550 and foaB [PA3013] and PA5188) or PA1021 and (PA2550 and faoA [PA3014] and PA3454) or (PA1021 and PA2550 and PA3454 and PA5188) or PA1021 and (PA2815 and PA2940 and faoA [PA3014]) or (PA1021 and PA2815 and PA2940 and PA5188) or PA1021 and (PA2815 and foaB [PA3013] and faoA [PA3014]) or (PA1021 and PA2815 and foaB [PA3013] and PA5188) or PA1021 and (PA2815 and faoA [PA3014] and PA3454) or (PA1021 and PA2815 and PA3454 and PA5188) or PA1021 and (PA2940 and faoA [PA3014] and PA4435) or PA1021 and (PA2940 and faoA [PA3014] and PA4994) or (PA1021 and PA2940 and PA4435 and PA5188) or (PA1021 and PA2940 and PA4994 and PA5188) or PA1021 and (foaB [PA3013] and faoA [PA3014] and PA4435) or PA1021 and (foaB [PA3013] and faoA [PA3014] and PA4994) or (PA1021 and foaB [PA3013] and PA4435 and PA5188) or (PA1021 and foaB [PA3013] and PA4994 and PA5188) or PA1021 and (faoA [PA3014] and PA3454 and PA4435) or PA1021 and (faoA [PA3014] and PA3454 and PA4994) or (PA1021 and PA3454 and PA4435 and PA5188) or (PA1021 and PA3454 and PA4994 and PA5188) or (PA1187 and PA1240 and PA1737 and PA2940) or (PA1187 and PA1240 and PA1737 and foaB [PA3013]) or (PA1187 and PA1240 and PA1737 and PA3454) or (PA1187 and PA1240 and PA2940 and faoA [PA3014]) or (PA1187 and PA1240 and PA2940 and PA5188) or (PA1187 and PA1240 and foaB [PA3013] and faoA [PA3014]) or (PA1187 and PA1240 and foaB [PA3013] and PA5188) or (PA1187 and PA1240 and faoA [PA3014] and PA3454) or (PA1187 and PA1240 and PA3454 and PA5188) or (PA1187 and PA1629 and PA1737 and PA2940) or (PA1187 and PA1629 and PA1737 and foaB [PA3013]) or (PA1187 and PA1629 and PA1737 and PA3454) or (PA1187 and PA1629 and PA2940 and faoA [PA3014]) or (PA1187 and PA1629 and PA2940 and PA5188) or (PA1187 and PA1629 and foaB [PA3013] and faoA [PA3014]) or (PA1187 and PA1629 and foaB [PA3013] and PA5188) or (PA1187 and PA1629 and faoA [PA3014] and PA3454) or (PA1187 and PA1629 and PA3454 and PA5188) or (PA1187 and PA1737 and PA1748 and PA2940) or (PA1187 and PA1737 and PA1748 and foaB [PA3013]) or (PA1187 and PA1737 and PA1748 and PA3454) or (PA1187 and PA1737 and PA1821 and PA2940) or (PA1187 and PA1737 and PA1821 and foaB [PA3013]) or (PA1187 and PA1737 and PA1821 and PA3454) or (PA1187 and PA1737 and PA2767 and PA2940) or (PA1187 and PA1737 and PA2767 and foaB [PA3013]) or (PA1187 and PA1737 and PA2767 and PA3454) or (PA1187 and PA1737 and PA2841 and PA2940) or (PA1187 and PA1737 and PA2841 and foaB [PA3013]) or (PA1187 and PA1737 and PA2841 and PA3454) or (PA1187 and PA1737 and PA2940) and faoA [PA3014] or (PA1187 and PA1737 and PA2940) and PA3426 or (PA1187 and PA1737 and PA2940) and PA4330 or (PA1187 and PA1737 and PA2940) and PA5188 or (PA1187 and PA1737 and foaB [PA3013]) and faoA [PA3014] or (PA1187 and PA1737 and foaB [PA3013]) and PA3426 or (PA1187 and PA1737 and foaB [PA3013]) and PA4330 or (PA1187 and PA1737 and foaB [PA3013]) and PA5188 or (PA1187 and PA1737 and faoA [PA3014] and PA3454) or (PA1187 and PA1737 and PA3426 and PA3454) or (PA1187 and PA1737 and PA3454) and PA4330 or (PA1187 and PA1737 and PA3454) and PA5188 or (PA1187 and PA1748 and PA2940 and faoA [PA3014]) or (PA1187 and PA1748 and PA2940 and PA5188) or (PA1187 and PA1748 and foaB [PA3013] and faoA [PA3014]) or (PA1187 and PA1748 and foaB [PA3013] and PA5188) or (PA1187 and PA1748 and faoA [PA3014] and PA3454) or (PA1187 and PA1748 and PA3454 and PA5188) or (PA1187 and PA1821 and PA2940 and faoA [PA3014]) or (PA1187 and PA1821 and PA2940 and PA5188) or (PA1187 and PA1821 and foaB [PA3013] and faoA [PA3014]) or (PA1187 and PA1821 and foaB [PA3013] and PA5188) or (PA1187 and PA1821 and faoA [PA3014] and PA3454) or (PA1187 and PA1821 and PA3454 and PA5188) or (PA1187 and PA2767 and PA2940 and faoA [PA3014]) or (PA1187 and PA2767 and PA2940 and PA5188) or (PA1187 and PA2767 and foaB [PA3013] and faoA [PA3014]) or (PA1187 and PA2767 and foaB [PA3013] and PA5188) or (PA1187 and PA2767 and faoA [PA3014] and PA3454) or (PA1187 and PA2767 and PA3454 and PA5188) or (PA1187 and PA2841 and PA2940 and faoA [PA3014]) or (PA1187 and PA2841 and PA2940 and PA5188) or (PA1187 and PA2841 and foaB [PA3013] and faoA [PA3014]) or (PA1187 and PA2841 and foaB [PA3013] and PA5188) or (PA1187 and PA2841 and faoA [PA3014] and PA3454) or (PA1187 and PA2841 and PA3454 and PA5188) or (PA1187 and PA2940 and faoA [PA3014]) and PA3426 or (PA1187 and PA2940 and faoA [PA3014]) and PA4330 or (PA1187 and PA2940 and faoA [PA3014]) and PA5188 or (PA1187 and PA2940 and PA3426 and PA5188) or (PA1187 and PA2940 and PA4330 and PA5188) or (PA1187 and foaB [PA3013] and faoA [PA3014]) and PA3426 or (PA1187 and foaB [PA3013] and faoA [PA3014]) and PA4330 or (PA1187 and foaB [PA3013] and faoA [PA3014]) and PA5188 or (PA1187 and foaB [PA3013] and PA3426 and PA5188) or (PA1187 and foaB [PA3013] and PA4330 and PA5188) or (PA1187 and faoA [PA3014] and PA3426 and PA3454) or (PA1187 and faoA [PA3014] and PA3454) and PA4330 or (PA1187 and faoA [PA3014] and PA3454) and PA5188 or (PA1187 and PA3426 and PA3454 and PA5188) or (PA1187 and PA3454 and PA4330 and PA5188) or PA1240 and (PA1535 and PA1737 and PA2940) or PA1240 and (PA1535 and PA1737 and foaB [PA3013]) or PA1240 and (PA1535 and PA1737 and PA3454) or PA1240 and (PA1535 and PA2940 and faoA [PA3014]) or (PA1240 and PA1535 and PA2940 and PA5188) or PA1240 and (PA1535 and foaB [PA3013] and faoA [PA3014]) or (PA1240 and PA1535 and foaB [PA3013] and PA5188) or PA1240 and (PA1535 and faoA [PA3014] and PA3454) or (PA1240 and PA1535 and PA3454 and PA5188) or PA1240 and (PA1737 and PA2550 and PA2940) or PA1240 and (PA1737 and PA2550 and foaB [PA3013]) or PA1240 and (PA1737 and PA2550 and PA3454) or PA1240 and (PA1737 and PA2815 and PA2940) or PA1240 and (PA1737 and PA2815 and foaB [PA3013]) or PA1240 and (PA1737 and PA2815 and PA3454) or PA1240 and (PA1737 and PA2940 and PA4435) or PA1240 and (PA1737 and PA2940 and PA4994) or PA1240 and (PA1737 and foaB [PA3013] and PA4435) or PA1240 and (PA1737 and foaB [PA3013] and PA4994) or PA1240 and (PA1737 and PA3454 and PA4435) or PA1240 and (PA1737 and PA3454 and PA4994) or PA1240 and (PA2550 and PA2940 and faoA [PA3014]) or (PA1240 and PA2550 and PA2940 and PA5188) or PA1240 and (PA2550 and foaB [PA3013] and faoA [PA3014]) or (PA1240 and PA2550 and foaB [PA3013] and PA5188) or PA1240 and (PA2550 and faoA [PA3014] and PA3454) or (PA1240 and PA2550 and PA3454 and PA5188) or PA1240 and (PA2815 and PA2940 and faoA [PA3014]) or (PA1240 and PA2815 and PA2940 and PA5188) or PA1240 and (PA2815 and foaB [PA3013] and faoA [PA3014]) or (PA1240 and PA2815 and foaB [PA3013] and PA5188) or PA1240 and (PA2815 and faoA [PA3014] and PA3454) or (PA1240 and PA2815 and PA3454 and PA5188) or PA1240 and (PA2940 and faoA [PA3014] and PA4435) or PA1240 and (PA2940 and faoA [PA3014] and PA4994) or (PA1240 and PA2940 and PA4435 and PA5188) or (PA1240 and PA2940 and PA4994 and PA5188) or PA1240 and (foaB [PA3013] and faoA [PA3014] and PA4435) or PA1240 and (foaB [PA3013] and faoA [PA3014] and PA4994) or (PA1240 and foaB [PA3013] and PA4435 and PA5188) or (PA1240 and foaB [PA3013] and PA4994 and PA5188) or PA1240 and (faoA [PA3014] and PA3454 and PA4435) or PA1240 and (faoA [PA3014] and PA3454 and PA4994) or (PA1240 and PA3454 and PA4435 and PA5188) or (PA1240 and PA3454 and PA4994 and PA5188) or (PA1535 and PA1629 and PA1737 and PA2940) or (PA1535 and PA1629 and PA1737 and foaB [PA3013]) or (PA1535 and PA1629 and PA1737 and PA3454) or (PA1535 and PA1629 and PA2940 and faoA [PA3014]) or (PA1535 and PA1629 and PA2940 and PA5188) or (PA1535 and PA1629 and foaB [PA3013] and faoA [PA3014]) or (PA1535 and PA1629 and foaB [PA3013] and PA5188) or (PA1535 and PA1629 and faoA [PA3014] and PA3454) or (PA1535 and PA1629 and PA3454 and PA5188) or (PA1535 and PA1737 and PA1748 and PA2940) or (PA1535 and PA1737 and PA1748 and foaB [PA3013]) or (PA1535 and PA1737 and PA1748 and PA3454) or (PA1535 and PA1737 and PA1821 and PA2940) or (PA1535 and PA1737 and PA1821 and foaB [PA3013]) or (PA1535 and PA1737 and PA1821 and PA3454) or (PA1535 and PA1737 and PA2767 and PA2940) or (PA1535 and PA1737 and PA2767 and foaB [PA3013]) or (PA1535 and PA1737 and PA2767 and PA3454) or (PA1535 and PA1737 and PA2841 and PA2940) or (PA1535 and PA1737 and PA2841 and foaB [PA3013]) or (PA1535 and PA1737 and PA2841 and PA3454) or (PA1535 and PA1737 and PA2940) and faoA [PA3014] or (PA1535 and PA1737 and PA2940) and PA3426 or (PA1535 and PA1737 and PA2940) and PA4330 or (PA1535 and PA1737 and PA2940) and PA5188 or (PA1535 and PA1737 and foaB [PA3013]) and faoA [PA3014] or (PA1535 and PA1737 and foaB [PA3013]) and PA3426 or (PA1535 and PA1737 and foaB [PA3013]) and PA4330 or (PA1535 and PA1737 and foaB [PA3013]) and PA5188 or (PA1535 and PA1737 and faoA [PA3014] and PA3454) or (PA1535 and PA1737 and PA3426 and PA3454) or (PA1535 and PA1737 and PA3454) and PA4330 or (PA1535 and PA1737 and PA3454) and PA5188 or (PA1535 and PA1748 and PA2940 and faoA [PA3014]) or (PA1535 and PA1748 and PA2940 and PA5188) or (PA1535 and PA1748 and foaB [PA3013] and faoA [PA3014]) or (PA1535 and PA1748 and foaB [PA3013] and PA5188) or (PA1535 and PA1748 and faoA [PA3014] and PA3454) or (PA1535 and PA1748 and PA3454 and PA5188) or (PA1535 and PA1821 and PA2940 and faoA [PA3014]) or (PA1535 and PA1821 and PA2940 and PA5188) or (PA1535 and PA1821 and foaB [PA3013] and faoA [PA3014]) or (PA1535 and PA1821 and foaB [PA3013] and PA5188) or (PA1535 and PA1821 and faoA [PA3014] and PA3454) or (PA1535 and PA1821 and PA3454 and PA5188) or (PA1535 and PA2767 and PA2940 and faoA [PA3014]) or (PA1535 and PA2767 and PA2940 and PA5188) or (PA1535 and PA2767 and foaB [PA3013] and faoA [PA3014]) or (PA1535 and PA2767 and foaB [PA3013] and PA5188) or (PA1535 and PA2767 and faoA [PA3014] and PA3454) or (PA1535 and PA2767 and PA3454 and PA5188) or (PA1535 and PA2841 and PA2940 and faoA [PA3014]) or (PA1535 and PA2841 and PA2940 and PA5188) or (PA1535 and PA2841 and foaB [PA3013] and faoA [PA3014]) or (PA1535 and PA2841 and foaB [PA3013] and PA5188) or (PA1535 and PA2841 and faoA [PA3014] and PA3454) or (PA1535 and PA2841 and PA3454 and PA5188) or (PA1535 and PA2940 and faoA [PA3014]) and PA3426 or (PA1535 and PA2940 and faoA [PA3014]) and PA4330 or (PA1535 and PA2940 and faoA [PA3014]) and PA5188 or (PA1535 and PA2940 and PA3426 and PA5188) or (PA1535 and PA2940 and PA4330 and PA5188) or (PA1535 and foaB [PA3013] and faoA [PA3014]) and PA3426 or (PA1535 and foaB [PA3013] and faoA [PA3014]) and PA4330 or (PA1535 and foaB [PA3013] and faoA [PA3014]) and PA5188 or (PA1535 and foaB [PA3013] and PA3426 and PA5188) or (PA1535 and foaB [PA3013] and PA4330 and PA5188) or (PA1535 and faoA [PA3014] and PA3426 and PA3454) or (PA1535 and faoA [PA3014] and PA3454) and PA4330 or (PA1535 and faoA [PA3014] and PA3454) and PA5188 or (PA1535 and PA3426 and PA3454 and PA5188) or (PA1535 and PA3454 and PA4330 and PA5188) or PA1629 and (PA1737 and PA2550 and PA2940) or PA1629 and (PA1737 and PA2550 and foaB [PA3013]) or PA1629 and (PA1737 and PA2550 and PA3454) or PA1629 and (PA1737 and PA2815 and PA2940) or PA1629 and (PA1737 and PA2815 and foaB [PA3013]) or PA1629 and (PA1737 and PA2815 and PA3454) or PA1629 and (PA1737 and PA2940 and PA4435) or PA1629 and (PA1737 and PA2940 and PA4994) or PA1629 and (PA1737 and foaB [PA3013] and PA4435) or PA1629 and (PA1737 and foaB [PA3013] and PA4994) or PA1629 and (PA1737 and PA3454 and PA4435) or PA1629 and (PA1737 and PA3454 and PA4994) or PA1629 and (PA2550 and PA2940 and faoA [PA3014]) or (PA1629 and PA2550 and PA2940 and PA5188) or PA1629 and (PA2550 and foaB [PA3013] and faoA [PA3014]) or (PA1629 and PA2550 and foaB [PA3013] and PA5188) or PA1629 and (PA2550 and faoA [PA3014] and PA3454) or (PA1629 and PA2550 and PA3454 and PA5188) or PA1629 and (PA2815 and PA2940 and faoA [PA3014]) or (PA1629 and PA2815 and PA2940 and PA5188) or PA1629 and (PA2815 and foaB [PA3013] and faoA [PA3014]) or (PA1629 and PA2815 and foaB [PA3013] and PA5188) or PA1629 and (PA2815 and faoA [PA3014] and PA3454) or (PA1629 and PA2815 and PA3454 and PA5188) or PA1629 and (PA2940 and faoA [PA3014] and PA4435) or PA1629 and (PA2940 and faoA [PA3014] and PA4994) or (PA1629 and PA2940 and PA4435 and PA5188) or (PA1629 and PA2940 and PA4994 and PA5188) or PA1629 and (foaB [PA3013] and faoA [PA3014] and PA4435) or PA1629 and (foaB [PA3013] and faoA [PA3014] and PA4994) or (PA1629 and foaB [PA3013] and PA4435 and PA5188) or (PA1629 and foaB [PA3013] and PA4994 and PA5188) or PA1629 and (faoA [PA3014] and PA3454 and PA4435) or PA1629 and (faoA [PA3014] and PA3454 and PA4994) or (PA1629 and PA3454 and PA4435 and PA5188) or (PA1629 and PA3454 and PA4994 and PA5188) or (PA1737 and PA1748 and PA2550 and PA2940) or (PA1737 and PA1748 and PA2550 and foaB [PA3013]) or (PA1737 and PA1748 and PA2550 and PA3454) or (PA1737 and PA1748 and PA2815 and PA2940) or (PA1737 and PA1748 and PA2815 and foaB [PA3013]) or (PA1737 and PA1748 and PA2815 and PA3454) or (PA1737 and PA1748 and PA2940 and PA4435) or (PA1737 and PA1748 and PA2940 and PA4994) or (PA1737 and PA1748 and foaB [PA3013] and PA4435) or (PA1737 and PA1748 and foaB [PA3013] and PA4994) or (PA1737 and PA1748 and PA3454 and PA4435) or (PA1737 and PA1748 and PA3454 and PA4994) or (PA1737 and PA1821 and PA2550 and PA2940) or (PA1737 and PA1821 and PA2550 and foaB [PA3013]) or (PA1737 and PA1821 and PA2550 and PA3454) or (PA1737 and PA1821 and PA2815 and PA2940) or (PA1737 and PA1821 and PA2815 and foaB [PA3013]) or (PA1737 and PA1821 and PA2815 and PA3454) or (PA1737 and PA1821 and PA2940 and PA4435) or (PA1737 and PA1821 and PA2940 and PA4994) or (PA1737 and PA1821 and foaB [PA3013] and PA4435) or (PA1737 and PA1821 and foaB [PA3013] and PA4994) or (PA1737 and PA1821 and PA3454 and PA4435) or (PA1737 and PA1821 and PA3454 and PA4994) or (PA1737 and PA2550 and PA2767 and PA2940) or (PA1737 and PA2550 and PA2767 and foaB [PA3013]) or (PA1737 and PA2550 and PA2767 and PA3454) or (PA1737 and PA2550 and PA2841 and PA2940) or (PA1737 and PA2550 and PA2841 and foaB [PA3013]) or (PA1737 and PA2550 and PA2841 and PA3454) or (PA1737 and PA2550 and PA2940) and faoA [PA3014] or (PA1737 and PA2550 and PA2940) and PA3426 or (PA1737 and PA2550 and PA2940) and PA4330 or (PA1737 and PA2550 and PA2940) and PA5188 or (PA1737 and PA2550 and foaB [PA3013]) and faoA [PA3014] or (PA1737 and PA2550 and foaB [PA3013]) and PA3426 or (PA1737 and PA2550 and foaB [PA3013]) and PA4330 or (PA1737 and PA2550 and foaB [PA3013]) and PA5188 or PA1737 and (PA2550 and faoA [PA3014] and PA3454) or (PA1737 and PA2550 and PA3426 and PA3454) or (PA1737 and PA2550 and PA3454) and PA4330 or (PA1737 and PA2550 and PA3454) and PA5188 or (PA1737 and PA2767 and PA2815 and PA2940) or (PA1737 and PA2767 and PA2815 and foaB [PA3013]) or (PA1737 and PA2767 and PA2815 and PA3454) or (PA1737 and PA2767 and PA2940 and PA4435) or (PA1737 and PA2767 and PA2940 and PA4994) or (PA1737 and PA2767 and foaB [PA3013] and PA4435) or (PA1737 and PA2767 and foaB [PA3013] and PA4994) or (PA1737 and PA2767 and PA3454 and PA4435) or (PA1737 and PA2767 and PA3454 and PA4994) or (PA1737 and PA2815 and PA2841 and PA2940) or (PA1737 and PA2815 and PA2841 and foaB [PA3013]) or (PA1737 and PA2815 and PA2841 and PA3454) or (PA1737 and PA2815 and PA2940) and faoA [PA3014] or (PA1737 and PA2815 and PA2940) and PA3426 or (PA1737 and PA2815 and PA2940) and PA4330 or (PA1737 and PA2815 and PA2940) and PA5188 or (PA1737 and PA2815 and foaB [PA3013]) and faoA [PA3014] or (PA1737 and PA2815 and foaB [PA3013]) and PA3426 or (PA1737 and PA2815 and foaB [PA3013]) and PA4330 or (PA1737 and PA2815 and foaB [PA3013]) and PA5188 or PA1737 and (PA2815 and faoA [PA3014] and PA3454) or (PA1737 and

Subsystem: Fatty acid degradation